# Glutathione metabolism - Escherichia coli KO11FL
KEGG pathway ekf00480
Organism: Escherichia coli KO11FL (Prokaryotes > Bacteria > Enterobacteria > Escherichia)
Genes are placed on KEGG's reference pathway by orthology. The organism may not use every step.
Class: Metabolism > Metabolism of other amino acids

[Glutathione biosynthesis, glutamate => glutathione (module M00118, complete in this genome)]
(1) L-Glutamate => gamma-L-Glutamyl-L-cysteine. ATP + L-Glutamate + L-Cysteine <=> ADP + Orthophosphate + gamma-L-Glutamyl-L-cysteine (R00894, EC 6.3.2.2). Catalysed by glutamate---cysteine ligase: gshA (KO11_09560); glutamate---cysteine ligase / carboxylate-amine ligase: ybdK (KO11_20775).
(2) gamma-L-Glutamyl-L-cysteine => Glutathione. ATP + gamma-L-Glutamyl-L-cysteine + Glycine <=> ADP + Orthophosphate + Glutathione (R00497, EC 6.3.2.3). Catalysed by glutathione synthase: gshB (KO11_08015).

[Further reactions]
- 5-Oxoproline => L-Glutamate. ATP + 5-Oxoproline + 2 H2O <=> ADP + Orthophosphate + L-Glutamate (R00251, EC 3.5.2.9). Catalysed by 5-oxoprolinase (ATP-hydrolysing) subunit A: ybgL (KO11_20185); 5-oxoprolinase (ATP-hydrolysing) subunit B: ybgJ (KO11_20195); 5-oxoprolinase (ATP-hydrolysing) subunit C: ybgK (KO11_20190).
- NADPH + Glutathione disulfide => NADP+ + Glutathione. 2 Glutathione + NADP+ <=> Glutathione disulfide + NADPH + H+ (R00115, EC 1.8.1.7). Catalysed by glutathione reductase (NADPH): gor (KO11_05280).
- Glutathione => Glutathione disulfide. Hydrogen peroxide + 2 Glutathione <=> Glutathione disulfide + 2 H2O (R00274, EC 1.11.1.9). Catalysed by glutathione peroxidase: btuE (KO11_14195).
- Glutathione => Cys-Gly + L-Glutamate. Glutathione + H2O <=> Cys-Gly + L-Glutamate (R00494, EC 3.4.19.13). Catalysed by gamma-glutamyltranspeptidase / glutathione hydrolase: ggt (KO11_05545).
- Cys-Gly => Glycine + L-Cysteine. Cys-Gly + H2O <=> L-Cysteine + Glycine (R00899, EC 3.4.11.1, 3.4.11.2, 3.4.11.23, 3.4.13.-). Catalysed by leucyl aminopeptidase: pepA (KO11_22940); aminopeptidase N: pepN (KO11_18065); dipeptidase D: pepD (KO11_22230); PepB aminopeptidase: pepB (KO11_10205).
- Glutathione + L-Amino acid => (5-L-Glutamyl)-L-amino acid + Cys-Gly. Glutathione + L-Amino acid <=> Cys-Gly + (5-L-Glutamyl)-L-amino acid (R01262, EC 2.3.2.2). Catalysed by gamma-glutamyltranspeptidase / glutathione hydrolase: ggt.
- Spermidine + Glutathione => Glutathionylspermidine. ATP + Glutathione + Spermidine <=> ADP + Orthophosphate + Glutathionylspermidine (R01917, EC 6.3.1.8). Catalysed by glutathionylspermidine amidase/synthetase: gsp (KO11_07735).
- Glutathionylspermidine => Spermidine + Glutathione. Glutathionylspermidine + H2O <=> Glutathione + Spermidine (R01918, EC 3.5.1.78). Catalysed by glutathionylspermidine amidase/synthetase: gsp.
- RX + Glutathione => R-S-Glutathione. RX + Glutathione <=> Halide + R-S-Glutathione (R03522, EC 2.5.1.18). Catalysed by glutathione S-transferase: gst (KO11_14570), yliJ (KO11_19580), yfcF (KO11_11190).
- R-S-Glutathione => R-S-Cysteinylglycine + L-Glutamate. R-S-Glutathione + H2O <=> R-S-Cysteinylglycine + L-Glutamate (R03916, EC 2.3.2.2). Catalysed by gamma-glutamyltranspeptidase / glutathione hydrolase: ggt.
- R-S-Cysteinylglycine => S-Substituted L-cysteine + Glycine. R-S-Cysteinylglycine + H2O <=> S-Substituted L-cysteine + Glycine (R04951, EC 3.4.11.1, 3.4.11.2, 3.4.11.23, 3.4.13.-). Catalysed by leucyl aminopeptidase: pepA; aminopeptidase N: pepN; dipeptidase D: pepD; PepB aminopeptidase: pepB.
- Glutathione <=> Cys-Gly + 5-Oxoproline (R11861, EC 4.3.2.7). Catalysed by glutathione-specific gamma-glutamylcyclotransferase: chaC (KO11_16715).
- NADP+ => NADPH. Isocitrate + NADP+ <=> 2-Oxoglutarate + CO2 + NADPH + H+ (R00267, EC 1.1.1.42). Catalysed by isocitrate dehydrogenase: icd (KO11_17040).
- NADP+ => NADPH. 6-Phospho-D-gluconate + NADP+ <=> D-Ribulose 5-phosphate + CO2 + NADPH + H+ (R01528, EC 1.1.1.44). Catalysed by 6-phosphogluconate dehydrogenase: gnd (KO11_12650).
- NADP+ => NADPH. beta-D-Glucose 6-phosphate + NADP+ <=> D-Glucono-1,5-lactone 6-phosphate + NADPH + H+ (R02736, EC 1.1.1.363, 1.1.1.49). Catalysed by glucose-6-phosphate 1-dehydrogenase: zwf (KO11_13445).
- L-Ornithine => Putrescine. L-Ornithine <=> Putrescine + CO2 (R00670, EC 4.1.1.17). Catalysed by ornithine decarboxylase: speC (KO11_07920), speF (KO11_20270).
- Putrescine => Spermidine. S-Adenosylmethioninamine + Putrescine <=> 5'-Methylthioadenosine + Spermidine (R01920, EC 2.5.1.16). Catalysed by spermidine synthase: speE (KO11_00580).
- Cadaverine => Aminopropylcadaverine. S-Adenosylmethioninamine + Cadaverine <=> 5'-Methylthioadenosine + Aminopropylcadaverine (R08359, EC 2.5.1.16). Catalysed by spermidine synthase: speE.

[Modules complete in this genome]
- Glutathione biosynthesis, glutamate => glutathione (M00118)
